SRR9205972.asm1 (Gibbons-Lab/2021_microbiome_course_data): Amino acid metabolism: Valine, Leucine and Isoleucine biosynthesis
Organism: an organism or community that the file does not name
3 reactions and 2 genes.
The model file names no subsystems; reactions are grouped by the subsystem or pathway that their identifiers have in BiGG, VMH, KEGG or MetaCyc, so a group may be only a fragment of its pathway.

1. Acetolactate synthase (step 2)
   2-(alpha-Hydroxyethyl)thiamine diphosphate + Pyruvate -> (S)-2-Acetolactate + Thiamine diphosphate  (cytosol)
   Genes: k141_28_32

2. Ketol-acid reductoisomerase
   (S)-2-Aceto-2-hydroxybutanoate -> (R)-3-Hydroxy-3-methyl-2-oxopentanoate  (cytosol)
   Genes: k141_28_34

3. Ketol-acid reductoisomerase, (R)-2,3-Dihydroxy-3-methylpentanoate forming
   (R)-3-Hydroxy-3-methyl-2-oxopentanoate + H+ + Nicotinamide adenine dinucleotide phosphate - reduced -> (R)-2,3-Dihydroxy-3-methylpentanoate + Nicotinamide adenine dinucleotide phosphate  (cytosol)
   Genes: k141_28_34